Fructose and mannose metabolism - Sphingobacterium sp. 21
KEGG pathway shg00051
Organism: Sphingobacterium sp. 21 (Prokaryotes > Bacteria > Bacteroidota > Sphingobacterium)
Derived from the reference map by orthology, which does not show that the pathway is active here.
Class: Metabolism > Carbohydrate metabolism

[GDP-L-Fuc biosynthesis, GDP-Man => GDP-L-Fuc (module M01016, complete in this genome)]
1. GDP-mannose => GDP-4-dehydro-6-deoxy-D-mannose. GDP-mannose <=> GDP-4-dehydro-6-deoxy-D-mannose + H2O (R00888, EC 4.2.1.47). Catalysed by GDPmannose 4,6-dehydratase: Sph21_1755, Sph21_1941.
2. GDP-4-dehydro-6-deoxy-D-mannose => GDP-L-fucose. GDP-L-fucose + NADP+ <=> GDP-4-dehydro-6-deoxy-D-mannose + NADPH + H+ (R05692, EC 1.1.1.271). Catalysed by GDP-L-fucose synthase: Sph21_2012.

[GDP-Man biosynthesis, Man => GDP-Man (module M01015, partly present)]
1. D-Mannose => D-Mannose 6-phosphate. Reaction R01326. No gene is listed for this step.
2. D-Mannose 6-phosphate <=> D-Mannose 1-phosphate (R01818, EC 5.4.2.8). Catalysed by phosphomannomutase: Sph21_3998.
3. D-Mannose 1-phosphate => GDP-mannose. GTP + D-Mannose 1-phosphate <=> Diphosphate + GDP-mannose (R00885, EC 2.7.7.13). Catalysed by mannose-1-phosphate guanylyltransferase: Sph21_2002.

[Further reactions]
D-Fructose => D-Fructose 6-phosphate. ATP + D-Fructose <=> ADP + D-Fructose 6-phosphate (R00760, EC 2.7.1.4). Catalysed by fructokinase: Sph21_4785.
D-Fructose 6-phosphate => D-Fructose 1,6-bisphosphate. ATP + D-Fructose 6-phosphate <=> ADP + D-Fructose 1,6-bisphosphate (R00756, EC 2.7.1.11). Catalysed by 6-phosphofructokinase 1: Sph21_1062, Sph21_3894.
D-Fructose 1,6-bisphosphate => D-Fructose 6-phosphate. D-Fructose 1,6-bisphosphate + H2O <=> D-Fructose 6-phosphate + Orthophosphate (R00762, EC 3.1.3.11). Catalysed by fructose-1,6-bisphosphatase I: Sph21_3143.
D-Fructose 1,6-bisphosphate <=> D-Glyceraldehyde 3-phosphate. D-Fructose 1,6-bisphosphate <=> Glycerone phosphate + D-Glyceraldehyde 3-phosphate (R01068, EC 4.1.2.13). Catalysed by fructose-bisphosphate aldolase, class II: Sph21_3994.
D-Glyceraldehyde 3-phosphate <=> Glycerone phosphate (R01015, EC 5.3.1.1). Catalysed by triosephosphate isomerase (TIM): Sph21_3045.
D-Fructose 1-phosphate <=> Glycerone phosphate + D-Glyceraldehyde (R02568, EC 4.1.2.13). Catalysed by fructose-bisphosphate aldolase, class II: Sph21_3994.
1,4-beta-D-Mannan => D-Mannose. 1,4-beta-D-Mannan + (n-1) H2O <=> n D-Mannose (R01332, EC 3.2.1.78). Catalysed by mannan endo-1,4-beta-mannosidase: Sph21_0933.
Fructan => D-Fructose. Fructan(n+1) + H2O <=> D-Fructose + Fructan(n) (R00879, EC 3.2.1.80). Catalysed by fructan beta-fructosidase: Sph21_4784.
L-Rhamnose <=> L-Rhamnulose (R02437, EC 5.3.1.14). Catalysed by L-rhamnose isomerase / sugar isomerase: Sph21_0515.
alpha-D-Glucose <=> D-Fructose (R00878, EC 5.3.1.5). Catalysed by xylose isomerase: Sph21_3963.
L-Fucose <=> L-Fuculose (R03163, EC 5.3.1.25, 5.3.1.3). Catalysed by L-fucose/D-arabinose isomerase: Sph21_0612.
D-Allose 6-phosphate <=> D-Allulose 6-phosphate (R09030, EC 5.3.1.6). Catalysed by ribose 5-phosphate isomerase B: Sph21_0015, Sph21_4275.
L-Fucose => L-Fucono-1,5-lactone. L-Fucose + NAD+ <=> L-Fucono-1,5-lactone + NADH + H+ (R08926, EC 1.1.1.122). Catalysed by D-threo-aldose 1-dehydrogenase: Sph21_2776, Sph21_4773.
L-Fucono-1,5-lactone => L-Fuconate. L-Fucono-1,5-lactone + H2O <=> L-Fuconate (R10689, EC 3.1.1.120). Catalysed by L-fucono-1,5-lactonase: Sph21_0619.
beta-L-Fucopyranose => L-Fucono-1,5-lactone. beta-L-Fucopyranose + NADP+ <=> L-Fucono-1,5-lactone + NADPH + H+ (R13105, EC 1.1.1.435). Catalysed by L-fucose dehydrogenase: Sph21_0618.

[Other genes on the map]
Sph21_0623: protein of unknown function DUF718 [K29028; EC 5.1.3.29]

[Modules complete in this genome]
GDP-L-Fuc biosynthesis, GDP-Man => GDP-L-Fuc (M01016)
